Pyrimidine synthesis in Campylobacter jejuni subsp jejuni IA3902
Subsystem of AGORA2 Campylobacter jejuni subsp jejuni IA3902, a genome-scale metabolic model of Campylobacter jejuni subsp jejuni IA3902, version 2.01. It holds 9 reactions and 12 genes.

- 2 ATP + L-glutamine + H2O + Bicarbonate → 2 ADP + Carbamoyl phosphate + L-glutamate + 2 H+ + phosphate in the cytosol. Carbamoyl-Phosphate Synthase (Glutamine-Hydrolysing) (EC 6.3.5.5), encoded by 567106.3.1463_4.peg or 567106.3.275_1.peg.
- L-aspartate + Carbamoyl phosphate → N-Carbamoyl-L-aspartate + H+ + phosphate in the cytosol. aspartate carbamoyltransferase (EC 2.1.3.2), encoded by 567106.3.1081_5.peg.
- (S)-dihydroorotate + H2O ⇌ N-Carbamoyl-L-aspartate + H+ in the cytosol. Dihydroorotase (EC 3.5.2.3), encoded by 567106.3.256_6.peg.
- ATP + L-glutamine + H2O + UTP → ADP + CTP + L-glutamate + 2 H+ + phosphate in the cytosol. CTP Synthase (Glutamine) (EC 6.3.4.2), encoded by 567106.3.27_19.peg.
- (S)-dihydroorotate + Ubiquinone-8 → Orotate + Ubiquinol-8 in the cytosol. dihydoorotic acid dehydrogenase (quinone8) (EC 1.3.5.2), encoded by 567106.3.795_7.peg.
- Orotate + 5-Phospho-alpha-D-ribose 1-diphosphate → Orotidine 5-phosphate + Diphosphate in the cytosol. Orotidine-5-phosphate pyrophosphate phosphoribosyltransferase (EC 2.4.2.10), encoded by 567106.3.230_13.peg.
- H+ + Orotidine 5-phosphate → CO2 + UMP in the cytosol. Orotidine-5-Phosphate Decarboxylase (EC 4.1.1.23), encoded by 567106.3.375_14.peg.
- (S)-dihydroorotate + Menaquinone 8 → Menaquinol 8 + Orotate in the cytosol. dihydroorotic acid (menaquinone-8) (EC 1.3.5.2), encoded by 567106.3.795_7.peg.
- alpha-D-Ribose 5-phosphate + uracil ⇌ H2O + Pseudouridine 5-phosphate in the cytosol. yUMP synthetase (EC 4.2.1.70), encoded by (CJSA_RS05485 and CJSA_RS04105) or (unknown gene and CJSA_RS06365 and unknown gene and WP_002853086.1 and unknown genes.